Fatty Acid Metabolism in Salmonella enterica subsp. enterica serovar Typhimurium str. LT2
Subsystem of iRR1083 (areias03/tmCOM), a genome-scale metabolic model of Salmonella enterica subsp. enterica serovar Typhimurium str. LT2. It holds 4 reactions and 7 genes.
The model file names no subsystems; reactions are grouped by the subsystem or pathway that their identifiers have in BiGG, VMH, KEGG or MetaCyc, so a group may be only a fragment of its pathway.

1. FAO10
   9 Coenzyme A + 8 Nicotinamide adenine dinucleotide + ATP + 8 H2O + octadecenoate n C181 + 7 FAD -> AMP + Diphosphate + 7 FADH2 + 8 H + 8 Nicotinamide adenine dinucleotide reduced + 9 Acetyl CoA  (cytosol)
   Genes: (yafH [STM0309] and ydiD [STM1350] and yfcX [STM2388] and yfcY [STM2389]) or (yafH [STM0309] and fadD [STM1818] and fadA [STM3982] and fadB [STM3983])

2. Fatty acid oxidation (tetradecanoate) (FAO1)
   7 Coenzyme A + 6 Nicotinamide adenine dinucleotide + ATP + 6 H2O + 6 FAD + tetradecanoate C140 -> AMP + Diphosphate + 6 FADH2 + 6 H + 6 Nicotinamide adenine dinucleotide reduced + 7 Acetyl CoA  (cytosol)
   Genes: (yafH [STM0309] and ydiD [STM1350] and yfcX [STM2388] and yfcY [STM2389]) or (yafH [STM0309] and fadD [STM1818] and fadA [STM3982] and fadB [STM3983])

3. Fatty acid oxidation (n-C16:0) (FAO2)
   hexadecanoate n C160 + 8 Coenzyme A + 7 Nicotinamide adenine dinucleotide + ATP + 7 H2O + 7 FAD -> AMP + Diphosphate + 7 FADH2 + 7 H + 7 Nicotinamide adenine dinucleotide reduced + 8 Acetyl CoA  (cytosol)
   Genes: (yafH [STM0309] and ydiD [STM1350] and yfcX [STM2388] and yfcY [STM2389]) or (yafH [STM0309] and fadD [STM1818] and fadA [STM3982] and fadB [STM3983])

4. Fatty acid oxidation (octadecanoate) (FAO3)
   9 Coenzyme A + 8 Nicotinamide adenine dinucleotide + ATP + octadecanoate n C180 + 8 H2O + 8 FAD -> AMP + Diphosphate + 8 FADH2 + 8 H + 8 Nicotinamide adenine dinucleotide reduced + 9 Acetyl CoA  (cytosol)
   Genes: (yafH [STM0309] and ydiD [STM1350] and yfcX [STM2388] and yfcY [STM2389]) or (yafH [STM0309] and fadD [STM1818] and fadA [STM3982] and fadB [STM3983])

Genes: yafH, ydiD, yfcX, yfcY, fadD, fadA, fadB